A KEGG organism pathway
Organism: Escherichia coli K-12 W3110 (Prokaryotes > Bacteria > Enterobacteria > Escherichia)
Derived from the reference map by orthology, which does not show that the pathway is active here.

[Reactions]
  trans-3-Chloro-2-propene-1-ol => trans-3-Chloroallyl aldehyde. trans-3-Chloro-2-propene-1-ol + NAD+ <=> trans-3-Chloroallyl aldehyde + NADH + H+ (R05233, EC 1.1.1.1). Catalysed by S-(hydroxymethyl)glutathione dehydrogenase / alcohol dehydrogenase: frmA (JW0347); acetaldehyde dehydrogenase / alcohol dehydrogenase: adhE (JW1228); alcohol dehydrogenase, propanol-preferring: adhP (JW1474); alcohol dehydrogenase: yiaY (JW5648).
  cis-3-Chloro-2-propene-1-ol => cis-3-Chloroallyl aldehyde. cis-3-Chloro-2-propene-1-ol + NAD+ <=> cis-3-Chloroallyl aldehyde + NADH + H+ (R05234, EC 1.1.1.1). Catalysed by S-(hydroxymethyl)glutathione dehydrogenase / alcohol dehydrogenase: frmA; acetaldehyde dehydrogenase / alcohol dehydrogenase: adhE; alcohol dehydrogenase, propanol-preferring: adhP; alcohol dehydrogenase: yiaY.

[Compounds on the reference map, across all species]
CO2; Acetyl-CoA; Glyoxylate; Formate; Formaldehyde; Acetaldehyde; Glycolate; Oxalate; 3-Oxopropanoate; CO; Ethylene glycol; Acetylene; Dichloromethane; Ethylene; Ethylene oxide; trans-1,3-Dichloropropene; cis-1,3-Dichloropropene; trans-3-Chloro-2-propene-1-ol; cis-3-Chloro-2-propene-1-ol; trans-3-Chloroallyl aldehyde; trans-3-Chloroacrylic acid; cis-3-Chloroacrylic acid; 1,2-Dichloroethane; 2-Chloroethanol; Chloroacetaldehyde; Chloroacetic acid; Tetrachloroethene; Trichloroethene; trans-1,2-Dichloroethene; cis-1,2-Dichloroethene; Vinyl chloride; Trichloroethanol; TCE epoxide; Dichloroacetate; Trichloroacetate; Chloral; cis-3-Chloroallyl aldehyde; 1,1,1-Trichloroethane; 1,1-Dichloroethane; Chloroethane; Chloroethylene oxide; 2-Hydroxyethyl-CoM; 2-Chloro-2-hydroxyethyl-CoM

This pathway is Chloroalkane and chloroalkene degradation - Escherichia coli K-12 W3110.
KEGG pathway ecj00625
Class: Metabolism > Xenobiotics biodegradation and metabolism

[Related pathways]
  Pyruvate metabolism; Glyoxylate and dicarboxylate metabolism; Methane metabolism
